One subsystem of 74426.49 (emmamglass/Bacterial_Pathogens_GENRE_Database), a genome-scale metabolic model of Collinsella aerofaciens: 37 reactions.
The model file names no subsystems; reactions are grouped by the subsystem or pathway that their identifiers have in BiGG, VMH, KEGG or MetaCyc, so a group may be only a fragment of its pathway.

1. 3-methyl-2-oxobutanoate transport, diffusion, mitochondrial
   3-Methyl-2-oxobutanoate [extracellular] <=> 3-Methyl-2-oxobutanoate [cytosol]

2. Transport of dethiobiotin, mitochondrial
   Dethiobiotin [extracellular] <=> Dethiobiotin [cytosol]

3. rxn11080, EC 3.A.1.3.-
   H2O [extracellular] + L-Cystine [extracellular] + ATP [cytosol] => ADP [cytosol] + Phosphate [cytosol] + H+ [cytosol] + L-Cystine [cytosol]

4. Co(III) Reductase: S. oneidensis
   methymenaquinol 7 [extracellular] + 2 Co3+ [extracellular] <=> methylmenaquinone 7 [cytosol] + 2 H+ [cytosol] + 2 Co2+ [cytosol]

5. cobalt (Co+2) transport via diffusion (extracellular to periplasm)
   Co2+ [extracellular] <=> Co2+ [cytosol]

6. Nitrite Reductase, EC 1.7.2.2
   H+ [extracellular] + Nitrite [extracellular] + 3 methymenaquinol 7 [extracellular] <=> 2 H2O [cytosol] + NH3 [cytosol] + 3 methylmenaquinone 7 [cytosol]

7. Cotransport of L-histidine and H+
   2 H+ [extracellular] + 2 L-Histidine [extracellular] <=> 2 H+ [cytosol] + 2 L-Histidine [cytosol]

8. rxn11327
   Histidine [extracellular] + H+ [extracellular] <=> H+ [cytosol] + L-Histidine [cytosol]

9. Mitochondrial thiamine pyrophosphate carrier 1
   TPP [extracellular] <=> TPP [cytosol]

10. nitrite transport in via proton symport, reversible (periplasm)
   Nitrite [extracellular] + H+ [extracellular] <=> Nitrite [cytosol] + H+ [cytosol]

11. electrogenic potassium:proton antiport
   K+ [extracellular] + 2 H+ [extracellular] <=> 2 H+ [cytosol] + K+ [cytosol]

12. Intracellular_FADH2_transport
   FADH2 [extracellular] <=> FADH2 [cytosol]

13. calcium (Ca+2) transport via diffusion (extracellular to periplasm)
   Ca2+ [extracellular] <=> Ca2+ [cytosol]

14. Light_rxn_2
   3 Phosphate [extracellular] + 3 ADP [cytosol] + 14 H+ [extracellular] <=> 3 H2O [cytosol] + 3 ATP [cytosol] + 11 H+ [cytosol]

15. 3Mop Reversible Trasport
   3MOP [extracellular] <=> 3MOP [cytosol]

16. ADP:ATP exchange
   Phosphate [extracellular] <=> ATP [cytosol] + ADP [cytosol] + Phosphate [cytosol]

17. magnesium (Mg+2) transport in/out via proton antiport (periplasm)
   Mg [extracellular] + 2 H+ [extracellular] <=> 2 H+ [cytosol] + Mg [cytosol]

18. manganese transport in via proton symport, EC 2.A.55.-.-
   Mn2+ [extracellular] + H+ [extracellular] <=> Mn2+ [cytosol] + H+ [cytosol]

19. fatty acid peroxisomal transport via ABC system
   Tetradecenoyl-CoA [extracellular] + H2O [extracellular] + ATP [cytosol] <=> ADP [cytosol] + Phosphate [cytosol] + H+ [cytosol] + Tetradecenoyl-CoA [cytosol]

20. Cotransport of L-cysteine and H+
   2 H+ [extracellular] + 2 L-Cysteine [extracellular] <=> 2 H+ [cytosol] + 2 L-Cysteine [cytosol]

21. aspartate-glutamate peroxisomal shuttle
   L-Glutamate [extracellular] + L-Aspartate [extracellular] <=> L-Glutamate [cytosol] + L-Aspartate [cytosol]

22. -
   L-Glutamate [extracellular] + L-Proline [extracellular] <=> L-Glutamate [cytosol] + L-Proline [cytosol]

23. Cotransport of L-glycine and H+
   2 Glycine [extracellular] + 2 H+ [extracellular] <=> 2 Glycine [cytosol] + 2 H+ [cytosol]

24. Nonpolar-Amino-Acid-Transporting Atpase, EC 3.6.3.22
   L-Valine [extracellular] + H2O [extracellular] + ATP [cytosol] => ADP [cytosol] + Phosphate [cytosol] + H+ [cytosol] + L-Valine [cytosol]

25. Trans-Rxnbwi-115637.Ce.Maizeexp.Trp_Trp, EC 2.A.3.1.-
   L-Tryptophan [extracellular] + H+ [extracellular] <=> L-Tryptophan [cytosol] + H+ [cytosol]

26. Chloride/Proton Antiport
   2 Cl- [extracellular] + H+ [extracellular] <=> H+ [cytosol] + 2 Cl- [cytosol]

27. Cotransport of L-alanine and H+
   2 L-Alanine [extracellular] + 2 H+ [extracellular] <=> 2 L-Alanine [cytosol] + 2 H+ [cytosol]

28. Atp Phosphohydrolase (Polar-Amino-Acid-Importing), EC 3.6.3.21
   L-Threonine [extracellular] + H2O [extracellular] + ATP [cytosol] => ADP [cytosol] + Phosphate [cytosol] + H+ [cytosol] + L-Threonine [cytosol]

29. Cotransport of L-methionine and H+
   2 L-Methionine [extracellular] + 2 H+ [extracellular] <=> 2 L-Methionine [cytosol] + 2 H+ [cytosol]

30. Trans-Rxnbwi-115362.Ce.Maizeexp.Asn_Asn
   L-Asparagine [extracellular] <=> L-Asparagine [cytosol]

31. Cotransport of L-serine and H+
   2 L-Serine [extracellular] + 2 H+ [extracellular] <=> 2 L-Serine [cytosol] + 2 H+ [cytosol]

32. Trans-Rxnbwi-115637.Ce.Maizeexp.Ile_Ile
   H+ [extracellular] + L-Isoleucine [extracellular] <=> H+ [cytosol] + L-Isoleucine [cytosol]

33. Cotransport of L-leucine and H+
   2 H+ [extracellular] + 2 L-Leucine [extracellular] <=> 2 H+ [cytosol] + 2 L-Leucine [cytosol]

34. Atp Phosphohydrolase (Polar-Amino-Acid-Importing), EC 3.6.3.21
   L-Lysine [extracellular] + H2O [extracellular] + ATP [cytosol] => ADP [cytosol] + Phosphate [cytosol] + L-Lysine [cytosol] + H+ [cytosol]

35. sodium independent glutamine/arginine exchange
   L-Arginine [extracellular] + L-Glutamine [extracellular] <=> L-Arginine [cytosol] + L-Glutamine [cytosol]

36. Cotransport of L-phenylalanine and H+
   2 L-Phenylalanine [extracellular] + 2 H+ [extracellular] <=> 2 L-Phenylalanine [cytosol] + 2 H+ [cytosol]

37. L-tyrosine transport via diffusion (extracellular to periplasm)
   L-Tyrosine [extracellular] <=> L-Tyrosine [cytosol]

Subsystem: Transport